One subsystem of Path2Models BMID000000142708, a genome-scale metabolic model of Oligotropha carboxidovorans (strain ATCC 49405 / DSM 1227 / OM5): 2 reactions and 3 genes.
The model assigns no subsystems; reactions are grouped by the KEGG pathway of their KEGG reaction, so a group may be only a fragment of its pathway. Arrows are two-way because the pipeline did not curate directions.

- H(+) + NADH(2-) + 1-naphthaldehyde <-> (1-naphthyl)methanol + NAD(+) in the intracellular. 1-hydroxymethylnaphthalene:NAD+ oxidoreductase (EC 1.1.1.1), encoded by OCA5_c12230 or OCA5_c12500 or OCA5_c22750.
- H(+) + NADH(2-) + 2-naphthaldehyde <-> (2-naphthyl)methanol + NAD(+) in the intracellular. (2-naphthyl)methanol:NAD+ oxidoreductase (EC 1.1.1.1, 1.1.1.90), encoded by OCA5_c12230 or OCA5_c12500 or OCA5_c22750.

Subsystem: Naphthalene degradation